AGORA2 Escherichia coli P12b: Sulfur metabolism
Organism: Escherichia coli P12b
7 reactions and 9 genes.

reaction | equation | compartment | EC | gene rule | PMID
Sulfate adenyltransferase | ATP + GTP + H2O + sulfate -> 5-adenylyl sulfate(2-) + GDP + phosphate + Diphosphate | cytosol | 2.7.7.4 | Escherichia_coli_P12b__.RAST.CDS.3215 and Escherichia_coli_P12b__.RAST.CDS.3214 | -
sulfite reductase (NADPH2) | 3 H2O + Hydrogen sulfide + 3 NADP+ <-> 5 H+ + 3 NADPH + Sulfite | cytosol | 1.8.2.2 | Escherichia_coli_P12b__.RAST.CDS.3221 and Escherichia_coli_P12b__.RAST.CDS.3222 | -
Thiosulfate Sulfurtransferase | hydrogen cyanide + thiosulfate(2-) <-> H+ + Sulfite + thiocyanate | cytosol | 2.8.1.1 | Escherichia_coli_P12b__.RAST.CDS.3966 | -
Taurine dioxygenase | 2-Oxoglutarate + O2 + Taurine -> Aminoacetaldehyde + CO2 + H+ + Sulfite + Succinate | cytosol | 1.14.11.17 | Escherichia_coli_P12b__.RAST.CDS.409 | -
FMN-dependent monooxygenase taurine | Reduced FMN + O2 + Taurine -> Aminoacetaldehyde + FMN + H2O + H+ + Sulfite | cytosol | - | Escherichia_coli_P12b__.RAST.CDS.1014 | -
AMP,sulfite:thioredoxin-disulfide oxidoreductase(adenosine-5-phosphosulfate-forming) | H2O + Phosphoadenosine phosphosulfate + Reduced thioredoxin -> AMP + 2 H+ + phosphate + Sulfite + Oxidized thioredoxin | cytosol | 1.8.4.10 | unknown gene and Escherichia_coli_P12b__.RAST.CDS.3220 | -
Thioredoxin reductase (EC 1.8.1.9) | H+ + NADPH + Oxidized thioredoxin <-> NADP+ + Reduced thioredoxin | cytosol | 1.8.1.9 | Escherichia_coli_P12b__.RAST.CDS.957 | -